2014005.0 (lanl/friendlyNets), a genome-scale metabolic model of Bacillus sp. FJAT-44742: subsystems with one or two reactions
The model file names no subsystems; reactions are grouped by the subsystem or pathway that their identifiers have in BiGG, VMH, KEGG or MetaCyc, so a group may be only a fragment of its pathway.

Benzoate degradation
- NADP + (S)-3-Hydroxybutyryl-CoA <-> NADPH + Acetoacetyl-CoA + H+ in the cytosol. (S)-3-Hydroxybutanoyl-CoA:NADP+ oxidoreductase (EC 1.1.1.157), encoded by WP_100397979.1 or WP_100397974.1 or WP_100400071.1 or WP_100400416.1 or WP_100399488.1 or WP_100401027.1 or WP_198508895.1 or WP_100400066.1 or WP_100400320.1 or WP_232725648.1.
- 3-Oxoadipate + 5 H+ + Succinyl-CoA <-> 3-Oxoadipyl-CoA + Succinate in the cytosol. Succinyl-CoA:3-oxoadipate CoA-transferase (EC 2.8.3.6), encoded by WP_100401017.1 or WP_100401016.1.

S-adenosyl-L-methionine cycle I
- S-Ribosylhomocysteine -> Homocysteine + 4-5-dihydroxy-2-3-pentanedione in the cytosol. S-ribosylhomocysteine lyase (EC 4.4.1.21), encoded by WP_100400091.1.

glycerol-3-phosphate to cytochrome bo oxidase electron transfer
- Glycerol-3-phosphate + Ubiquinone-8 -> Glycerone-phosphate + Ubiquinol-8 in the cytosol. sn-glycerol 3-phosphate:ubiquinone-8 oxidoreductase (EC 1.1.5.3, 1.1.99.5), encoded by WP_100398082.1.
- Glycerol-3-phosphate + 2-Demethylmenaquinone 8 -> Glycerone-phosphate + 2-Demethylmenaquinol 8 in the cytosol. anaerobic glycerol-3-phosphate dehydrogenase (EC 1.1.5.3, 1.1.99.5), encoded by WP_100398082.1.

(aminomethyl)phosphonate degradation
- H2O + PPi -> 2 Phosphate + H+ in the cytosol. diphosphate phosphohydrolase (EC 3.6.1.1), encoded by WP_100398657.1.

Taurine and hypotaurine metabolism
- ATP + Acetate <-> Acetylphosphate + ADP in the cytosol. ATP:acetate phosphotransferase (EC 2.7.2.1, 2.7.2.15), encoded by WP_100399878.1.
- Phosphate + Acetyl-CoA <-> CoA + Acetylphosphate in the cytosol. acetyl-CoA:phosphate acetyltransferase (EC 2.3.1.8), encoded by WP_100400444.1.

Inositol phosphate metabolism
- Inositol 1-phosphate + H2O -> L-Inositol + Phosphate in the cytosol. 1D-myo-Inositol 1-phosphate phosphohydrolase (EC 3.1.3.25), encoded by WP_100399497.1 or WP_100400473.1.
- Inositol 4-phosphate + H2O -> Phosphate + L-Inositol in the cytosol. 1D-myo-Inositol 4-phosphate phosphohydrolase (EC 3.1.3.25), encoded by WP_100399497.1 or WP_100400473.1.

Cyanoamino acid metabolism
- L-3-Cyanoalanine + L-Glutamate <-> gamma-Glutamyl-beta-cyanoalanine + H2O in the cytosol. (5-Glutamyl)-peptide:amino-acid 5-glutamyltransferase (EC 2.3.2.2), encoded by WP_100398666.1 or WP_100398040.1 or WP_100397829.1 or WP_100399715.1.

L-lysine biosynthesis I
- L-Aspartate4-semialdehyde + Pyruvate -> Dihydrodipicolinate + 2 H2O + H+ in the cytosol. L-Aspartate-4-semialdehyde hydro-lyase (adding pyruvate and cyclizing) (EC 4.2.1.52), encoded by WP_100399306.1 or WP_100398630.1.

glycerol degradation I
- Glycerol [cytosol] <-> Glycerol [extracellular space]. glycerol transport in/out via diffusion reversible, encoded by WP_100397855.1.

citrate lyase activation
- ATP + Dephospho-CoA -> 2'-(5''-triphosphoribosyl)-3'-dephospho-CoA + Adenine in the cytosol. ATP:3'-dephospho-CoA 5-triphosphoribosyltransferase (EC 2.4.2.52, 2.7.8.25), encoded by WP_100398709.1.

Carbon fixation in photosynthetic organisms
- Sedoheptulose 1,7-bisphosphate <-> D-Erythrose4-phosphate + Glycerone-phosphate in the cytosol. Sedoheptulose 1,7-bisphosphate D-glyceraldehyde-3-phosphate-lyase (EC 4.1.2.-, 4.1.2.13), encoded by WP_054637054.1.
- D-fructose-6-phosphate + Glyceraldehyde3-phosphate <-> D-Xylulose5-phosphate + D-Erythrose4-phosphate in the cytosol. D-Fructose 6-phosphate:D-glyceraldehyde-3-phosphate glycolaldehyde transferase (EC 2.2.1.1), encoded by WP_100399231.1.

Aminobenzoate degradation
- Benzamide + H2O -> Benzoate + NH3 in the cytosol. Acylamide aminohydrolase (EC 3.5.1.4), encoded by WP_100400915.1 or WP_100400305.1 or WP_100401060.1.

Carbon fixation pathways in prokaryotes
- Acrylyl-CoA + NADPH <-> NADP + Propionyl-CoA in the cytosol. propanoyl-CoA:NADP+ 2-oxidoreductase (EC 1.3.1.-, 1.3.1.84), encoded by WP_100399966.1 or WP_100397780.1.
- Fumarate + FADH2 -> FAD + Succinate + H+ in the cytosol. Succinate:(acceptor) oxidoreductase (EC 1.3.99.1), encoded by WP_100399818.1 and WP_100401133.1.

superoxide radicals degradation
- O2 + H2O2 -> 2 O2- + 2 H+ in the cytosol. Superoxide:superoxide oxidoreductase (EC 1.15.1.1), encoded by WP_054635449.1 or WP_100399592.1 or WP_232725413.1.

TCA cycle VII (acetate-producers)
- L-Malate + Ubiquinone-8 -> Oxaloacetate + Ubiquinol-8 in the cytosol. FAD-dependent malate dehydrogenase (EC 1.1.5.4, 1.1.99.16), encoded by WP_269799471.1.

Butirosin and neomycin biosynthesis
- NADPH + FMN + 2 H+ -> FMNH2 + NADP in the cytosol. FMNH2:NADP+ oxidoreductase (EC 1.5.1.-, 1.5.1.29, 1.5.1.38), encoded by WP_100398636.1.

Aminoacyl-tRNA biosynthesis
- tRNA(Pro) + ATP + L-Proline -> L-Prolyl-tRNA(Pro) + PPi + AMP + 2 H+ in the cytosol. L-Proline:tRNA(Pro) ligase (AMP-forming) (EC 6.1.1.15), encoded by WP_100399319.1.

rubber biosynthesis
- Isopentenyldiphosphate + Farnesyldiphosphate -> trans,trans,cis-Geranylgeranyl diphosphate + PPi + H+ in the cytosol. Farnesyl diphosphate:Isopentenyl diphosphate farnesyl cistransferase (EC 2.5.1.-), encoded by WP_100399323.1.

glycerol degradation V
- Glycerone + Phosphoenolpyruvate <-> Pyruvate + Glycerone-phosphate in the cytosol. Phosphoenolpyruvate:glycerone phosphotransferase (EC 2.7.1.121), encoded by WP_054635086.1.

ATP biosynthesis
- ADP [cytosol] + Phosphate [cytosol] + 4 H+ [extracellular space] <-> H2O [cytosol] + ATP [cytosol] + 3 H+ [cytosol]. F(1)-ATPase (EC 3.6.3.14, 7.1.2.2), encoded by WP_054637076.1 or WP_054637074.1 or WP_054637075.1 or (WP_100400383.1 and WP_100400380.1 and WP_054637090.1 and WP_100400381.1 and WP_100400379.1 and WP_100400382.1).
- ADP [cytosol] + Phosphate [cytosol] + 4 H+ [extracellular space] -> H2O [cytosol] + ATP [cytosol] + 3 H+ [cytosol]. coupling factors (F0, F1 and CF1) (EC 3.6.3.14, 7.1.2.2), no gene assigned.

Geraniol degradation
- 3-Hydroxy-3-(4-methylpent-3-en-1-yl)glutaryl-CoA <-> 7-Methyl-3-oxo-6-octenoyl-CoA + Acetate in the cytosol. 3-hydroxy-3-(4-methylpent-3-en-1-yl)glutaryl-CoA acetate-lyase (7-methyl-3-oxooct-6-enoyl-CoA-forming) (EC 4.1.3.26, 4.1.3.4), encoded by WP_232725398.1.

Tyrosine metabolism
- H+ + Fumarate + Acetoacetate <-> Fumarylacetoacetate + H2O in the cytosol. 4-fumarylacetoacetate fumarylhydrolase (EC 3.7.1.2), encoded by WP_100401182.1 or WP_100398999.1 or WP_100398696.1 or WP_100399695.1.

adenosylcobalamin biosynthesis II (aerobic)
- S-Adenosyl-L-methionine + UroporphyrinogenIII <-> Precorrin 1 + S-Adenosyl-homocysteine + H+ in the cytosol. S-adenosyl-L-methionine:uroporphyrinogen-III C-methyltransferase (EC 2.1.1.107), encoded by WP_100400680.1 or WP_198508854.1.
- S-Adenosyl-L-methionine + Precorrin 1 <-> Precorrin 2 + S-Adenosyl-homocysteine in the cytosol. S-adenosyl-L-methionine:precorrin-1 C-methyltransferase (EC 2.1.1.107), encoded by WP_100400680.1 or WP_198508854.1.

aerobic respiration I (cytochrome c)
- NADH + H+ + Ubiquinone-8 -> NAD + Ubiquinol-8 in the cytosol. dihydronicotinamide adenine dinucleotide-coenzyme Q reductase (EC 1.6.5.2, 1.6.5.3, 1.6.5.9), encoded by WP_100400402.1 or WP_100400108.1 or WP_100400101.1 or WP_100398929.1 or WP_100399480.1.
- Succinate + Ubiquinone-8 <-> Fumarate + Ubiquinol-8 in the cytosol. fumarate reductase complex (i.e. FRD, involved in anaerobic respiration, repressed in aerobic respiration) (EC 1.3.5.1, 1.3.99.1), encoded by WP_100401131.1 or WP_100399816.1 or WP_100399817.1 or WP_100399818.1 or WP_100401133.1.

acetoin degradation
- ACTN + NAD + CoA <-> NADH + Acetyl-CoA + H+ + Acetaldehyde in the cytosol. acetyl-CoA:acetoin O-acetyltransferase (EC 2.3.1.190), encoded by WP_100398967.1 or WP_100398966.1.

ophiobolin F biosynthesis
- Geranylgeranyl diphosphate + Isopentenyldiphosphate -> pendp + PPi + H+ in the cytosol. geranylgeranyl-diphosphate:isopentenyl-diphosphate transtransferase (EC 2.5.1.81), encoded by WP_100398547.1 or WP_157842929.1.

enterobacterial common antigen biosynthesis
- UDP-N-acetylglucosamine + Undecaprenylphosphate <-> Undecaprenyl diphospho N-acetyl-glucosamine + UMP in the cytosol. UDP-N-acetyl-D-glucosamine:undecaprenyl-phosphate N-acetyl-D-glucosamine phosphotransferase (EC 2.7.8.33), encoded by WP_100400346.1.

Selenocompound metabolism
- Selenide + H2O + ATP -> Selenophosphate + Phosphate + AMP + 2 H+ in the cytosol. ATP:selenide, water phosphotransferase (EC 2.7.9.3), encoded by WP_100399144.1.

long-chain fatty acid activation
- ATP + CoA + ocdca -> strcoa + PPi + AMP + H+ in the cytosol. acyl-coenzyme A ligase (EC 6.2.1.3), encoded by WP_100399017.1 or WP_100399018.1 or WP_100400060.1 or WP_100398165.1 or WP_100397980.1 or WP_100400323.1 or WP_100398781.1 or WP_100398699.1 or WP_100398170.1 or WP_100399475.1 or WP_100399489.1 or WP_100399825.1 or WP_100398203.1 or WP_100400072.1 or WP_100399826.1.
- ATP + CoA + Myristic acid -> PPi + AMP + H+ + Myristoyl-CoA in the cytosol. acyl-coenzyme A ligase (EC 6.2.1.3), encoded by WP_100399017.1 or WP_100399018.1 or WP_100400060.1 or WP_100398165.1 or WP_100397980.1 or WP_100400323.1 or WP_100398781.1 or WP_100398699.1 or WP_100398170.1 or WP_100399475.1 or WP_100399489.1 or WP_100399825.1 or WP_100398203.1 or WP_100400072.1 or WP_100399826.1.

Synthesis and degradation of ketone bodies
- HMG-CoA <-> Acetyl-CoA + Acetoacetate in the cytosol. (S)-3-hydroxy-3-methylglutaryl-CoA acetoacetate-lyase (acetyl-CoA-forming) (EC 4.1.3.4), encoded by WP_232725398.1.

ketogluconate metabolism
- 2,5-diketo-D-gluconate + NADPH + H+ <-> 5-Dehydrogluconate + NADP in the cytosol. 5-dehydro-D-gluconate:NADP+ 2-oxidoreductase (EC 1.1.1.-, 1.1.1.215), encoded by WP_100399200.1.

Caprolactam degradation
- 2-Oxepanone + H2O <-> 6-Hydroxyhexanoate + H+ in the cytosol. epsilon-Caprolactone lactonohydrolase (EC 3.1.1.-, 3.1.1.17), encoded by WP_157842944.1.

Styrene degradation
- Acrylamide + H2O -> Acrylate + NH3 in the cytosol. AMID5 (EC 3.5.1.4), encoded by WP_100400915.1 or WP_100400305.1 or WP_100401060.1.

Lipopolysaccharide biosynthesis
- UDP-N-acetylglucosamine + H+ + HMA -> UDP-3-O-(beta-hydroxymyristoyl)-N-acetylglucosamine + ACP in the cytosol. (R)-3-Hydroxytetradecanoly-[acyl-carrier-protein]:UDP-N-acetyl-glucosamine 3-O-(3-hydroxytetradecanoyl)transferase (EC 2.3.1.129), encoded by WP_100399375.1.

9-decynoate biosynthesis
- Decanoate + ATP + ACP -> PPi + AMP + H+ + Decanoyl-ACP in the cytosol. acyl-[acyl-carrier-protein] synthetase  (n-C10:0) (EC 6.2.1.20), encoded by WP_100399375.1.

Tryptophan metabolism
- Indole-3-acetamide + H2O -> Indoleacetate + NH3 in the cytosol. Indole-3-acetamide amidohydrolase (EC 3.5.1.4), encoded by WP_100400915.1 or WP_100400305.1 or WP_100401060.1.
- 2-Amino-3-carboxymuconate semialdehyde -> H2O + Quinolinate in the cytosol. rxn02989, no gene assigned.

sedoheptulose bisphosphate bypass
- ATP + Sedoheptulose7-phosphate -> ADP + H+ + Sedoheptulose 1,7-bisphosphate in the cytosol. ATP:Sedoheptulose 7-phosphate 1-phosphotransferase (EC 2.7.1.11), encoded by WP_100399859.1.

superpathway of purine nucleotides de novo biosynthesis II
- ATP + Formate + GAR -> ADP + Phosphate + H+ + N-Formyl-GAR in the cytosol. glycinamide ribonucleotide transformylase (EC 2.1.2.-), encoded by WP_100400166.1.

thiamine diphosphate biosynthesis I (E. coli)
- (2R,5Z)-4-methyl-5-[2-(phosphonatooxy)ethylidene]-2,5-dihydro-1,3-thiazole-2-carboxylate + 2 H+ + 4-Amino-2-methyl-5-diphosphomethylpyrimidine -> CO2 + PPi + Thiamine phosphate in the cytosol. thiamin phosphate synthase (EC 2.5.1.3), encoded by WP_100397917.1 or WP_100398354.1.

base-degraded thiamine salvage
- 2-Methyl-4-amino-5-(formylaminomethyl)pyrimidine + H2O <-> Formate + H+ + (4-amino-2-methylpyrimidin-5-yl)methanaminium in the cytosol. formylaminopyrimidine deformylase (EC 3.5.1.-), encoded by WP_100400928.1.
- (4-amino-2-methylpyrimidin-5-yl)methanaminium + H2O + H+ <-> NH3 + Toxopyrimidine in the cytosol. 4-amino-5-aminomethyl-2-methylpyrimidine aminohydrolase (EC 3.5.99.2), encoded by WP_100400149.1.

thiazole biosynthesis II (aerobic bacteria)
- 2 H2O + H+ + (2R,5Z)-4-methyl-5-[2-(phosphonatooxy)ethylidene]-2,5-dihydro-1,3-thiazole-2-carboxylate + C-terminal Gly-Gly residue -> C-terminal Gly-NH-CH(2)-C(O)SH residue + 1-deoxy-D-xylulose5-phosphate + Iminoglycine in the cytosol. thiazole synthase (EC 2.8.1.10), encoded by WP_100398356.1.

bis(guanylyl molybdenum cofactor) biosynthesis
- H+ + Molybdopterin + Mo-molybdopterin <-> H2O + bis(molybdenum cofactor) in the cytosol. rxn41683_c0, encoded by WP_157842883.1.
- bis(molybdenum cofactor) + 2 GTP <-> bis(guanylyl molybdopterin) cofactor + 2 PPi in the cytosol. rxn44539_c0 (EC 2.7.7.77), encoded by WP_157842883.1.

cytidylyl molybdenum cofactor biosynthesis
- CTP + Mo-molybdopterin <-> MCD + PPi in the cytosol. molybdenum cofactor cytidylyltransferase (EC 2.7.7.76), encoded by WP_100397817.1.

prenylated FMNH2 biosynthesis
- DMAP + FMNH2 <-> 3,3,4,5-tetramethyl-7-[(2S,3S,4R)-2,3,4-trihydroxy-5-(phosphonatooxy)pentyl]-2,3-dihydro-1H,7H-naphtho[1,8-fg]pteridine-9,11(8H,10H)-dione + Phosphate in the cytosol. rxn46694_c0 (EC 2.5.1.129), encoded by WP_100398545.1.

biotin biosynthesis II
- L-Lysine + 8-Amino-7-oxononanoate <-> Allysine + 7-8-Diaminononanoate in the cytosol. L-lysine:8-amino-7-oxononanoate aminotransferase (EC 2.6.1.105), encoded by WP_100399999.1.

guanylyl molybdenum cofactor biosynthesis
- GTP + Mo-molybdopterin <-> MGD + PPi in the cytosol. MobA (EC 2.7.7.77), encoded by WP_157842883.1.

pyruvate fermentation to acetate and lactate I
- NAD + CoA + Pyruvate -> NADH + CO2 + Acetyl-CoA in the cytosol. pyruvate:NAD+ 2-oxidoreductase (CoA-acetylating) (EC 1.2.1.-, 1.2.1.M10, 1.2.4.1), encoded by WP_100399508.1 or WP_100399507.1 or WP_100399510.1 or WP_100399509.1.

S-methyl-5'-thioadenosine degradation III
- H2O + H+ + 5-Methylthioadenosine -> 5'-Deoxy-5'-methylthioinosine + NH3 in the cytosol. S-methyl-5'-thioadenosine amidohydrolase (EC 3.5.4.31), encoded by WP_100398578.1 or WP_100398578.1.

arsenic detoxification (yeast)
- Arsenite [cytosol] + H+ [extracellular space] <-> Arsenite [extracellular space] + H+ [cytosol]. arsenite:proton antiport, encoded by WP_100400667.1.

methylerythritol phosphate pathway I
- Oxidized-flavodoxins + H2O + 1-Hydroxy-2-methyl-2-butenyl 4-diphosphate <-> Reduced-flavodoxins + 2 H+ + 2-C-methyl-D-erythritol2-4-cyclodiphosphate in the cytosol. rxn43581_c0 (EC 1.17.7.3), encoded by WP_054635455.1.

superpathway of menaquinol-8 biosynthesis II
- 1,4-Dihydroxy-6-naphthoate + UNKNOWN -> Cyclic de-hypoxanthine futalosine in the cytosol. RXN-10622, encoded by WP_100399993.1.

pyoverdine I biosynthesis
- NADPH + O2 + Ornithine <-> (2S)-2-azaniumyl-5-(hydroxyamino)pentanoate + H2O + NADP in the cytosol. rxn42682_c0 (EC 1.14.13.195), encoded by WP_100400986.1 or WP_232725385.1.

glycogen degradation I
- Phosphate + Maltotetraose -> Glucose-1-phosphate + Amylotriose in the cytosol. maltodextrin phosphorylase (EC 2.4.1.1), encoded by WP_100398077.1.

L-lysine degradation VII
- H2O2 + 2-Oxo-6-aminocaproate -> 5-Aminopentanoate + H2O + CO2 in the cytosol. RXN-8243, no gene assigned.

poly(ribitol phosphate) wall teichoic acid biosynthesis I (B. subtilis)
- UDP-N-acetyl-D-mannosamine + Undecaprenyl diphospho N-acetyl-glucosamine -> N-Acetyl-beta-D-mannosaminyl-1,4-N-acetyl-D- glucosaminyldiphosphoundecaprenol + UDP in the cytosol. UDP-N-acetyl-D-mannosamine:N-acetyl-beta-D-glucosaminyldiphosphoundecaprenol beta-1,4-N-acetylmannosaminyltransferase (EC 2.4.1.187), no gene assigned.

L-histidine degradation V
- Pyruvate + L-Histidine -> L-Alanine in the cytosol. rxn45106_c0 (EC 2.6.1.58), no gene assigned.

mixed acid fermentation
- Phosphate + Oxaloacetate -> Phosphoenolpyruvate + H2CO3 in the cytosol. phosphate:oxaloacetate carboxy-lyase (phosphorylating) (EC 4.1.1.31), no gene assigned.